Vitamin B6 metabolism - Stenotrophomonas sp. WZN-1
KEGG pathway sten00750
Organism: Stenotrophomonas sp. WZN-1 (Prokaryotes > Bacteria > other Gammaproteobacteria > Stenotrophomonas)
Projected from a reference pathway through KEGG orthologs, so not all of it need apply to this organism.
Class: Metabolism > Metabolism of cofactors and vitamins

## Pyridoxal phosphate biosynthesis, erythrose-4P => pyridoxal-P (module M00124, partly present)
Step 1: D-Erythrose 4-phosphate <=> 4-Phospho-D-erythronate. Reaction R01825. No gene is listed for this step.
Step 2: 4-Phospho-D-erythronate <=> 2-Oxo-3-hydroxy-4-phosphobutanoate. Reaction R04210. No gene is listed for this step.
Step 3: 2-Oxo-3-hydroxy-4-phosphobutanoate <=> O-Phospho-4-hydroxy-L-threonine. O-Phospho-4-hydroxy-L-threonine + 2-Oxoglutarate <=> 2-Oxo-3-hydroxy-4-phosphobutanoate + L-Glutamate (R05085, EC 2.6.1.52). Catalysed by phosphoserine aminotransferase: CCR98_13195.
Step 4: O-Phospho-4-hydroxy-L-threonine => 2-Amino-3-oxo-4-phosphonooxybutyrate. O-Phospho-4-hydroxy-L-threonine + NAD+ <=> 2-Amino-3-oxo-4-phosphonooxybutyrate + NADH + H+ (R05681, EC 1.1.1.262). Catalysed by 4-hydroxythreonine-4-phosphate dehydrogenase: pdxA (CCR98_03670).
Step 5: 2-Amino-3-oxo-4-phosphonooxybutyrate => 3-Amino-2-oxopropyl phosphate. 2-Amino-3-oxo-4-phosphonooxybutyrate <=> 3-Amino-2-oxopropyl phosphate + CO2 (R07406, EC 1.1.1.262). Catalysed by 4-hydroxythreonine-4-phosphate dehydrogenase: pdxA.
Step 6: 3-Amino-2-oxopropyl phosphate => Pyridoxine phosphate. 3-Amino-2-oxopropyl phosphate + 1-Deoxy-D-xylulose 5-phosphate <=> Pyridoxine phosphate + Orthophosphate + 2 H2O (R05838, EC 2.6.99.2). Catalysed by pyridoxine 5-phosphate synthase: CCR98_00070.
Step 7: Pyridoxine phosphate => Pyridoxal phosphate. Pyridoxine phosphate + Oxygen <=> Hydrogen peroxide + Pyridoxal phosphate (R00278, EC 1.4.3.5). Catalysed by pyridoxamine 5'-phosphate oxidase: pdxH (CCR98_15780).

## Further reactions
* O-Phospho-4-hydroxy-L-threonine => 4-Hydroxy-L-threonine. O-Phospho-4-hydroxy-L-threonine + H2O <=> 4-Hydroxy-L-threonine + Orthophosphate (R05086, EC 4.2.3.1). Catalysed by threonine synthase: CCR98_09420.
* Pyridoxal => Pyridoxal phosphate. ATP + Pyridoxal <=> ADP + Pyridoxal phosphate (R00174, EC 2.7.1.35). Catalysed by pyridoxine kinase: CCR98_08730.
* Pyridoxine <=> Pyridoxal. Pyridoxine + Oxygen <=> Pyridoxal + Hydrogen peroxide (R01711, EC 1.4.3.5). Catalysed by pyridoxamine 5'-phosphate oxidase: pdxH.
* Pyridoxine => Pyridoxine phosphate. ATP + Pyridoxine <=> ADP + Pyridoxine phosphate (R01909, EC 2.7.1.35). Catalysed by pyridoxine kinase: CCR98_08730.
* Pyridoxamine phosphate => Pyridoxal phosphate. Pyridoxamine phosphate + H2O + Oxygen <=> Pyridoxal phosphate + Ammonia + Hydrogen peroxide (R00277, EC 1.4.3.5). Catalysed by pyridoxamine 5'-phosphate oxidase: pdxH.
* Pyridoxamine <=> Pyridoxal. Pyridoxamine + H2O + Oxygen <=> Pyridoxal + Ammonia + Hydrogen peroxide (R01710, EC 1.4.3.5). Catalysed by pyridoxamine 5'-phosphate oxidase: pdxH.
* Pyridoxamine => Pyridoxamine phosphate. ATP + Pyridoxamine <=> ADP + Pyridoxamine phosphate (R02493, EC 2.7.1.35). Catalysed by pyridoxine kinase: CCR98_08730.
